One subsystem of Genome-scale metabolic model for hepatocytes, iHepatocytes2322 (SysBioChalmers/EnzymeConstrained_humanModels), a genome-scale metabolic model of Homo sapiens: 11 reactions and 6 genes.

1. HMR_4064, EC 3.1.3.74
   H2O_H2O + pyridoxal-phosphate_C8H10NO6P => Pi_H3PO4 + pyridoxal_C8H9NO3  (cytosol)
   Genes: (SH3BP1) or (PHOSPHO2) or (PDXP)

2. HMR_4065, EC 2.7.1.35
   ATP_C10H16N5O13P3 + pyridoxal_C8H9NO3 => ADP_C10H15N5O10P2 + pyridoxal-phosphate_C8H10NO6P  (cytosol)
   Genes: PDXK

3. HMR_4071, EC 1.1.3.12, 1.4.3.5
   H2O2_H2O2 + pyridoxal_C8H9NO3 <=> O2_O2 + pyridoxine_C8H11NO3  (cytosol)
   Genes: PNPO

4. HMR_4067, EC 1.4.3.5
   O2_O2 + pyridoxine-phosphate_C8H12NO6P => H2O2_H2O2 + pyridoxal-phosphate_C8H10NO6P  (cytosol)
   Genes: PNPO

5. HMR_4069, EC 1.4.3.5
   H2O_H2O + O2_O2 + pyridoxamine-phosphate_C8H13N2O5P => H2O2_H2O2 + NH3_NH3 + pyridoxal-phosphate_C8H10NO6P  (cytosol)
   Genes: PNPO

6. HMR_4070, EC 1.4.3.5
   H2O_H2O + O2_O2 + pyridoxamine_C8H12N2O2 => H2O2_H2O2 + NH3_NH3 + pyridoxal_C8H9NO3  (cytosol)
   Genes: PNPO

7. HMR_8102, EC 1.2.3.1
   H2O_H2O + O2_O2 + pyridoxal_C8H9NO3 => 4-pyridoxate_C8H9NO4 + H2O2_H2O2  (cytosol)
   Genes: AOX1

8. HMR_4066, EC 2.7.1.35
   ATP_C10H16N5O13P3 + pyridoxine_C8H11NO3 => ADP_C10H15N5O10P2 + pyridoxine-phosphate_C8H12NO6P  (cytosol)
   Genes: PDXK

9. HMR_8725, EC 3.1.3.74
   H2O_H2O + pyridoxine-phosphate_C8H12NO6P => Pi_H3PO4 + pyridoxine_C8H11NO3  (cytosol)
   Genes: (PHOSPHO2) or (PDXP)

10. HMR_4068, EC 2.7.1.35
   ATP_C10H16N5O13P3 + pyridoxamine_C8H12N2O2 => ADP_C10H15N5O10P2 + pyridoxamine-phosphate_C8H13N2O5P  (cytosol)
   Genes: PDXK

11. HMR_8724, EC 3.1.3.74
   H2O_H2O + pyridoxamine-phosphate_C8H13N2O5P => Pi_H3PO4 + pyridoxamine_C8H12N2O2  (cytosol)
   Genes: (PHOSPHO2) or (PDXP)

Genes: SH3BP1, PHOSPHO2, PDXP, PDXK, PNPO, AOX1

Subsystem: Vitamin B6 metabolism